Nucleotide Salvage Pathway in Escherichia coli O157 (genome 1045010.61)
Subsystem of BiGGr 1045010_61, a genome-scale metabolic model of Escherichia coli O157 (genome 1045010.61). It holds 128 reactions and 80 genes.
The model file names no subsystems; reactions are grouped by the subsystem or pathway that their identifiers have in BiGG, VMH, KEGG or MetaCyc, so a group may be only a fragment of its pathway.

reaction | equation | compartment | EC | gene rule | PMID
Ap5A hydrolase | P(1),P(5)-bis(5'-adenosyl) pentaphosphate(5-) + H2O -> ADP(3-) + ATP(4-) + 2 hydron | cytosol | 3.6.1.61 | LCJNCHEO_01324 | -
nucleoside-diphosphate kinase (ATP:dGDP) | ATP(4-) + dGDP(3-) <-> ADP(3-) + dGTP(4-) | cytosol | 2.7.4.6 | LCJNCHEO_00852 or LCJNCHEO_03386 | -
nucleoside-diphosphate kinase (ATP:dUDP) | ATP(4-) + dUDP(3-) <-> ADP(3-) + dUTP(4-) | cytosol | 2.7.4.6 | LCJNCHEO_00852 or LCJNCHEO_03386 | -
nucleoside-diphosphate kinase (ATP:dADP) | ATP(4-) + dADP(3-) <-> ADP(3-) + dATP(4-) | cytosol | 2.7.4.6 | LCJNCHEO_00852 or LCJNCHEO_03386 | -
adentylate kinase (ITP) | adenosine 5'-monophosphate(2-) + ITP(4-) <-> ADP(3-) + IDP(3-) | cytosol | - | LCJNCHEO_00852 | -
UMP kinase | ATP(4-) + uridine 5'-monophosphate(2-) <-> ADP(3-) + UDP(3-) | cytosol | 2.7.4.14, 2.7.4.22, 2.7.4.4 | LCJNCHEO_00372 or LCJNCHEO_01207 | -
nucleoside-diphosphate kinase (ATP:dCDP) | ATP(4-) + dCDP(3-) <-> ADP(3-) + dCTP(4-) | cytosol | 2.7.4.6 | LCJNCHEO_00852 or LCJNCHEO_03386 | -
adenylate kinase | adenosine 5'-monophosphate(2-) + ATP(4-) <-> 2 ADP(3-) | cytosol | 2.7.4.3 | LCJNCHEO_00852 | -
nucleoside-diphosphate kinase (ATP:UDP) | ATP(4-) + UDP(3-) <-> ADP(3-) + UTP(4-) | cytosol | 2.7.4.6 | LCJNCHEO_00852 or LCJNCHEO_03386 | -
nucleoside-diphosphate kinase (ATP:CDP) | ATP(4-) + CDP(3-) <-> ADP(3-) + CTP(4-) | cytosol | 2.7.4.6 | LCJNCHEO_03386 or LCJNCHEO_00852 | -
nucleoside-diphosphate kinase (ATP:dTDP) | ATP(4-) + dTDP(3-) <-> ADP(3-) + dTTP(4-) | cytosol | 2.7.4.6 | LCJNCHEO_00852 or LCJNCHEO_03386 | -
deoxyguanylate kinase (dGMP:ATP) | ATP(4-) + 2'-deoxyguanosine 5'-monophosphate(2-) <-> ADP(3-) + dGDP(3-) | cytosol | 2.7.4.12, 2.7.4.13, 2.7.4.8 | LCJNCHEO_02207 | -
dTMP kinase | ATP(4-) + dTMP(2-) <-> ADP(3-) + dTDP(3-) | cytosol | 2.7.4.12, 2.7.4.13, 2.7.4.9 | LCJNCHEO_05374 | -
nucleoside-diphosphate kinase (ATP:GDP) | ATP(4-) + GDP(3-) <-> ADP(3-) + GTP(4-) | cytosol | 2.7.4.6 | LCJNCHEO_00852 or LCJNCHEO_03386 | -
adentylate kinase (GTP) | adenosine 5'-monophosphate(2-) + GTP(4-) <-> ADP(3-) + GDP(3-) | cytosol | 2.7.4.10, 2.7.4.4 | LCJNCHEO_00852 | -
cytidylate kinase (CMP) | ATP(4-) + cytidine 5'-monophosphate(2-) <-> ADP(3-) + CDP(3-) | cytosol | 2.7.4.14, 2.7.4.25 | LCJNCHEO_00372 | -
cytidylate kinase (dCMP) | ATP(4-) + 2'-deoxycytosine 5'-monophosphate(2-) <-> ADP(3-) + dCDP(3-) | cytosol | 2.7.4.13, 2.7.4.14, 2.7.4.25 | LCJNCHEO_00372 | -
guanylate kinase (GMP:ATP) | ATP(4-) + guanosine 5'-monophosphate(2-) <-> ADP(3-) + GDP(3-) | cytosol | 2.7.4.8 | LCJNCHEO_02207 | -
deoxyadenylate kinase | ATP(4-) + 2'-deoxyadenosine 5'-monophosphate(2-) <-> ADP(3-) + dADP(3-) | cytosol | 2.7.4.11, 2.7.4.13, 2.7.4.3 | LCJNCHEO_00852 | -
nucleoside-diphosphatase (GDP) | GDP(3-) + H2O -> guanosine 5'-monophosphate(2-) + hydron + phosphate | cytosol | 3.6.1.42, 3.6.1.5, 3.6.1.6 | LCJNCHEO_05251 or LCJNCHEO_02238 | -
5'-nucleotidase (GMP) | guanosine 5'-monophosphate(2-) + H2O -> guanosine + phosphate | cytosol | 3.1.3.5 | LCJNCHEO_03154 or LCJNCHEO_02495 or LCJNCHEO_00666 | -
purine-nucleoside phosphorylase (Guanosine) | guanosine + phosphate <-> guanine + alpha-D-ribose 1-phosphate(2-) | cytosol | 2.4.2.1, 2.4.2.15 | LCJNCHEO_01393 | -
guanine phosphoribosyltransferase | guanine + 5-O-phosphonato-alpha-D-ribofuranosyl diphosphate(5-) -> guanosine 5'-monophosphate(2-) + diphosphate(3-) | cytosol | 2.4.2.22, 2.4.2.7, 2.4.2.8 | LCJNCHEO_01252 or LCJNCHEO_01110 | -
nicotinate-nucleotide adenylyltransferase | ATP(4-) + hydron + nicotinate D-ribonucleotide(2-) <-> deamido-NAD(2-) + diphosphate(3-) | cytosol | 2.7.7.1, 2.7.7.18 | LCJNCHEO_00699 | -
purine-nucleoside phosphorylase (Deoxyguanosine) | 2'-deoxyguanosine + phosphate <-> 2-deoxy-alpha-D-ribose 1-phosphate(2-) + guanine | cytosol | 2.4.2.1, 2.4.2.4 | LCJNCHEO_01393 | -
thymidine phosphorylase | phosphate + thymidine <-> 2-deoxy-alpha-D-ribose 1-phosphate(2-) + thymine | cytosol | 2.4.2.2, 2.4.2.4 | LCJNCHEO_01395 | -
purine-nucleoside phosphorylase (Deoxyinosine) | 2'-deoxyinosine + phosphate <-> 2-deoxy-alpha-D-ribose 1-phosphate(2-) + hypoxanthine | cytosol | 2.4.2.1, 2.4.2.4 | LCJNCHEO_01393 | -
hypoxanthine phosphoribosyltransferase (Hypoxanthine) | hypoxanthine + 5-O-phosphonato-alpha-D-ribofuranosyl diphosphate(5-) -> IMP(2-) + diphosphate(3-) | cytosol | 2.4.2.8 | LCJNCHEO_01110 or LCJNCHEO_01252 | -
5'-nucleotidase (IMP) | H2O + IMP(2-) -> inosine + phosphate | cytosol | 3.1.3.5, 3.1.3.99 | LCJNCHEO_03154 or LCJNCHEO_02495 | -
purine-nucleoside phosphorylase (Inosine) | inosine + phosphate <-> hypoxanthine + alpha-D-ribose 1-phosphate(2-) | cytosol | 2.4.2.1, 2.4.2.15 | LCJNCHEO_01393 | -
hypoxanthine dehydrogenase | H2O + hypoxanthine + NAD(1-) -> hydron + NADH(2-) + 7H-xanthine | cytosol | 1.17.1.4 | LCJNCHEO_03005 and LCJNCHEO_03004 and LCJNCHEO_03003 | -
Adenosine deaminase | adenosine + H2O + hydron -> inosine + ammonium | cytosol | 3.5.4.4 | LCJNCHEO_04463 | -
insosine kinase | ATP(4-) + inosine -> ADP(3-) + hydron + IMP(2-) | cytosol | 2.7.1.73 | LCJNCHEO_00849 | -
Deoxyadenosine deaminase | 2'-deoxyadenosine + H2O + hydron -> 2'-deoxyinosine + ammonium | cytosol | 3.5.4.4 | LCJNCHEO_04463 | -
adenine deaminase | adenine + H2O + hydron -> hypoxanthine + ammonium | cytosol | 3.5.4.2 | LCJNCHEO_02132 | -
cytidine deaminase | cytidine + H2O + hydron -> ammonium + uridine | cytosol | 3.5.4.5 | LCJNCHEO_03753 | -
pyrimidine-nucleoside phosphorylase (uracil) | phosphate + uridine <-> alpha-D-ribose 1-phosphate(2-) + uracil | cytosol | 2.4.2.2, 2.4.2.3 | LCJNCHEO_01960 | -
purine-nucleoside phosphorylase (Adenosine) | adenosine + phosphate <-> adenine + alpha-D-ribose 1-phosphate(2-) | cytosol | 2.4.2.1 | LCJNCHEO_01393 | -
adenine phosphoribosyltransferase | adenine + 5-O-phosphonato-alpha-D-ribofuranosyl diphosphate(5-) -> adenosine 5'-monophosphate(2-) + diphosphate(3-) | cytosol | 2.4.2.7, 2.4.2.8 | LCJNCHEO_00857 | -
5'-nucleotidase (AMP) | adenosine 5'-monophosphate(2-) + H2O -> adenosine + phosphate | cytosol | 3.1.3.5 | LCJNCHEO_03154 or LCJNCHEO_02495 or LCJNCHEO_00666 | -
adenosine kinase | adenosine + ATP(4-) -> ADP(3-) + adenosine 5'-monophosphate(2-) + hydron | cytosol | 2.7.1.20, 2.7.1.74 | LCJNCHEO_00852 | -
AMP nucleosidase | adenosine 5'-monophosphate(2-) + H2O -> adenine + D-ribofuranose 5-phosphate(2-) | cytosol | 3.2.2.4 | LCJNCHEO_04009 | -
deoxycytidine deaminase | 2'-deoxycytidine + H2O + hydron -> 2'-deoxyuridine + ammonium | cytosol | 3.5.4.5 | LCJNCHEO_03753 | -
deoxyuridine kinase (ATP:Deoxyuridine) | ATP(4-) + 2'-deoxyuridine -> ADP(3-) + dUMP(2-) + hydron | cytosol | 2.7.1.145, 2.7.1.21 | LCJNCHEO_05117 | -
thymidylate synthase | dUMP(2-) + (6R)-5,10-methylenetetrahydrofolate(2-) -> dihydrofolate(2-) + dTMP(2-) | cytosol | 2.1.1.45 | LCJNCHEO_03065 | -
5'-nucleotidase (dTMP) | dTMP(2-) + H2O -> phosphate + thymidine | cytosol | 3.1.3.35, 3.1.3.5, 3.1.3.89 | LCJNCHEO_03154 or LCJNCHEO_01405 or LCJNCHEO_03605 | -
thymidine kinase (ATP:thymidine) | ATP(4-) + thymidine -> ADP(3-) + dTMP(2-) + hydron | cytosol | 2.7.1.145, 2.7.1.21 | LCJNCHEO_05117 | -
dCTP deaminase | dCTP(4-) + H2O + hydron -> dUTP(4-) + ammonium | cytosol | 3.5.4.13 | LCJNCHEO_03919 | -
dUTP diphosphatase | dUTP(4-) + H2O -> dUMP(2-) + hydron + diphosphate(3-) | cytosol | 3.6.1.-, 3.6.1.23, 3.6.1.9 | LCJNCHEO_02215 or LCJNCHEO_03642 | -
5'-nucleotidase (dUMP) | dUMP(2-) + H2O -> 2'-deoxyuridine + phosphate | cytosol | 3.1.3.5, 3.1.3.89 | LCJNCHEO_03154 or LCJNCHEO_01405 or LCJNCHEO_03605 | -
Cytosine deaminase | cytosine + H2O + hydron -> ammonium + uracil | cytosol | 3.5.4.1 | LCJNCHEO_00991 | -
uracil phosphoribosyltransferase | 5-O-phosphonato-alpha-D-ribofuranosyl diphosphate(5-) + uracil -> diphosphate(3-) + uridine 5'-monophosphate(2-) | cytosol | 2.4.2.9 | LCJNCHEO_03407 | -
5'-nucleotidase (UMP) | H2O + uridine 5'-monophosphate(2-) -> phosphate + uridine | cytosol | 3.1.3.5 | LCJNCHEO_03154 or LCJNCHEO_01405 or LCJNCHEO_00666 | -
uridine kinase (GTP:Uridine) | GTP(4-) + uridine -> GDP(3-) + hydron + uridine 5'-monophosphate(2-) | cytosol | 2.7.1.48 | LCJNCHEO_03918 | -
Pyruvate Kinase (Anaerobic, GTP forming) | GDP(3-) + hydron + phosphonatoenolpyruvate -> GTP(4-) + pyruvate | cytosol | 2.7.1.40 | LCJNCHEO_04222 | -
Nucleoside triphosphate tripolyhydrolase | GTP(4-) + H2O -> guanosine + triphosphate(4-) | cytosol | - | LCJNCHEO_01217 | -
guanosine kinase | ATP(4-) + guanosine -> ADP(3-) + guanosine 5'-monophosphate(2-) + hydron | cytosol | 2.7.1.73 | LCJNCHEO_00849 | -
dihydrouracil dehydrogenase (NAD) | 5,6-dihydrouracil + NAD(1-) <-> hydron + NADH(2-) + uracil | cytosol | 1.3.1.1 | LCJNCHEO_03749 and LCJNCHEO_03750 | -
3-aminoacrylate hydrolase | (Z)-3-aminoacrylate + H2O + hydron -> 3-oxopropanoate + ammonium | cytosol | 3.5.1.- | LCJNCHEO_05583 | -
malonic semialdehyde reductase | hydron + 3-oxopropanoate + NADPH(4-) -> 3-hydroxypropionate + NADP(3-) | cytosol | 1.1.1.-, 1.1.1.298 | LCJNCHEO_05584 or LCJNCHEO_04729 | -
Pyruvate Kinase (Anaerobic, CTP forming) | CDP(3-) + hydron + phosphonatoenolpyruvate -> CTP(4-) + pyruvate | cytosol | 2.7.1.40 | LCJNCHEO_04222 | -
Nucleoside triphosphate pyrophosphorylase (ctp) | CTP(4-) + H2O -> cytidine 5'-monophosphate(2-) + hydron + diphosphate(3-) | cytosol | 3.6.1.65, 3.6.1.8, 3.6.1.9 | LCJNCHEO_04324 or LCJNCHEO_03112 | -
5'-nucleotidase (CMP) | cytidine 5'-monophosphate(2-) + H2O -> cytidine + phosphate | cytosol | 3.1.3.5, 3.1.3.91 | LCJNCHEO_03154 or LCJNCHEO_00666 | -
cytidine kinase (ATP) | ATP(4-) + cytidine -> ADP(3-) + cytidine 5'-monophosphate(2-) + hydron | cytosol | 2.7.1.213, 2.7.1.48 | LCJNCHEO_03918 | -
CMP nucleosidase | cytidine 5'-monophosphate(2-) + H2O -> cytosine + D-ribofuranose 5-phosphate(2-) | cytosol | 3.2.2.10 | - | -
Ap4A synthetase | 2 ATP(4-) + hydron -> P(1),P(4)-bis(5'-adenosyl) tetraphosphate(4-) + diphosphate(3-) | cytosol | 2.7.7 | LCJNCHEO_01637 | -
Ap4A hydrolase | P(1),P(4)-bis(5'-adenosyl) tetraphosphate(4-) + H2O -> 2 ADP(3-) + 2 hydron | cytosol | 3.6.1.41 | LCJNCHEO_01324 | -
Pyruvate Kinase (Anaerobic, UTP forming) | hydron + phosphonatoenolpyruvate + UDP(3-) -> pyruvate + UTP(4-) | cytosol | 2.7.1.40 | LCJNCHEO_04222 | -
Nucleoside triphosphate pyrophosphorylase (utp) | H2O + UTP(4-) -> hydron + diphosphate(3-) + uridine 5'-monophosphate(2-) | cytosol | 3.6.1.8, 3.6.1.9 | LCJNCHEO_03112 or LCJNCHEO_02627 | -
Pyruvate Kinase (Anaerobic, dTTP forming) | dTDP(3-) + hydron + phosphonatoenolpyruvate -> dTTP(4-) + pyruvate | cytosol | - | LCJNCHEO_04222 | -
Nucleoside triphosphate pyrophosphorylase (dttp) | dTTP(4-) + H2O -> dTMP(2-) + hydron + diphosphate(3-) | cytosol | 3.6.1.19, 3.6.1.9 | LCJNCHEO_03112 or LCJNCHEO_03642 or LCJNCHEO_02627 | -
pyrimidine oxygenase | hydron + NADH(2-) + dioxygen + uracil -> NAD(1-) + ureidoperacrylic acid | cytosol | - | LCJNCHEO_05585 and LCJNCHEO_05580 | -
xanthine dehydrogenase | H2O + NAD(1-) + 7H-xanthine -> hydron + NADH(2-) + 7H-purine-2,6,8-triol | cytosol | 1.17.1.4 | LCJNCHEO_03005 and LCJNCHEO_03004 and LCJNCHEO_03003 | -
dATP amine hydrolysis (spontaneous) | dATP(4-) + H2O + hydron -> dITP(4-) + ammonium | cytosol | - | GAP | -
Nucleoside triphosphate pyrophosphorylase (ditp) | dITP(4-) + H2O -> 2'-deoxyinosine 5'-phosphate(2-) + hydron + diphosphate(3-) | cytosol | 3.6.1.-, 3.6.1.66 | LCJNCHEO_02916 | -
5'-nucleotidase (dIMP) | 2'-deoxyinosine 5'-phosphate(2-) + H2O -> 2'-deoxyinosine + phosphate | cytosol | - | LCJNCHEO_03154 or LCJNCHEO_03605 or LCJNCHEO_02495 | -
ATP amine hydrolysis (spontaneous) | ATP(4-) + H2O + hydron -> ITP(4-) + ammonium | cytosol | 3.5.4.17, 3.5.4.18 | GAP | -
nucleoside-triphosphatase (ITP) | H2O + ITP(4-) -> hydron + IDP(3-) + phosphate | cytosol | 3.6.1, 3.6.1.5 | LCJNCHEO_01605 or LCJNCHEO_01383 | -
GTP amine hydrolysis (spontaneous) | GTP(4-) + H2O + hydron -> ammonium + XTP(4-) | cytosol | - | GAP | -
nucleoside-triphosphatase (XTP) | H2O + XTP(4-) -> hydron + phosphate + XDP(3-) | cytosol | 3.6.1 | LCJNCHEO_01383 | -
carbamate deaminase | carbamate + 2 hydron -> CO2 + ammonium | cytosol | 3.5.1.110, 4.2.1.104 | GAP | -
nucleoside-triphosphatase (dITP) | dITP(4-) + H2O -> 2'-deoxyinosine 5'-diphosphate(3-) + hydron + phosphate | cytosol | - | LCJNCHEO_01383 | -
peroxyaminoacrylate reductase | NADH(2-) + (Z)-3-aminoperacrylic acid -> (Z)-3-aminoacrylate + H2O + NAD(1-) | cytosol | - | LCJNCHEO_05582 | -
peroxyureidoacrylate hydrolase | H2O + ureidoperacrylic acid -> carbamate + hydron + (Z)-3-aminoperacrylic acid | cytosol | 3.5.1.110 | LCJNCHEO_05581 | -
nucleoside-triphosphatase (CTP) | CTP(4-) + H2O -> CDP(3-) + hydron + phosphate | cytosol | 3.6.1.15, 3.6.1.5 | LCJNCHEO_01605 | -
nucleoside-diphosphatase (CDP) | CDP(3-) + H2O -> cytidine 5'-monophosphate(2-) + hydron + phosphate | cytosol | 3.6.1.5, 3.6.1.6 | LCJNCHEO_02238 | -
nucleoside-triphosphatase (GTP) | GTP(4-) + H2O -> GDP(3-) + hydron + phosphate | cytosol | 3.6.1.15, 3.6.1.5, 3.6.5.1 | LCJNCHEO_01605 or LCJNCHEO_01428 or LCJNCHEO_03170 or LCJNCHEO_02956 or LCJNCHEO_03722 or LCJNCHEO_02263 or LCJNCHEO_01592 | -
diguanylate cyclase | 2 GTP(4-) -> c-di-GMP(2-) + 2 diphosphate(3-) | cytosol | - | LCJNCHEO_04877 or LCJNCHEO_04286 or LCJNCHEO_04724 or LCJNCHEO_05565 or LCJNCHEO_04673 | -
purine-nucleoside phosphorylase (Xanthosine) | phosphate + xanthosine <-> alpha-D-ribose 1-phosphate(2-) + 7H-xanthine | cytosol | 2.4.2.-, 2.4.2.1 | GAP | -
xanthine phosphoribosyltransferase | 5-O-phosphonato-alpha-D-ribofuranosyl diphosphate(5-) + 7H-xanthine -> diphosphate(3-) + 5'-xanthylate(2-) | cytosol | 2.4.2.22, 2.4.2.8 | LCJNCHEO_01110 | -
5'-nucleotidase (XMP) | H2O + 5'-xanthylate(2-) -> phosphate + xanthosine | cytosol | 3.1.3.5 | LCJNCHEO_03154 | -
Xanthosine hydrolase | H2O + xanthosine -> D-ribofuranose + 7H-xanthine | cytosol | 3.2.2.1 | LCJNCHEO_01346 | -
Inosine hydrolase | H2O + inosine -> hypoxanthine + D-ribofuranose | cytosol | 3.2.2.1, 3.2.2.2, 3.2.2.8 | LCJNCHEO_01346 | -
Nucleoside triphosphate pyrophosphorylase (dctp) | dCTP(4-) + H2O -> 2'-deoxycytosine 5'-monophosphate(2-) + hydron + diphosphate(3-) | cytosol | 3.6.1.12, 3.6.1.65, 3.6.1.9 | LCJNCHEO_03642 or LCJNCHEO_03112 or LCJNCHEO_04324 | -
5'-nucleotidase (dCMP) | 2'-deoxycytosine 5'-monophosphate(2-) + H2O -> 2'-deoxycytidine + phosphate | cytosol | 3.1.3.5, 3.1.3.89 | LCJNCHEO_03154 or LCJNCHEO_03605 | -
nucleoside-diphosphatase (UDP) | H2O + UDP(3-) -> hydron + phosphate + uridine 5'-monophosphate(2-) | cytosol | 3.1.3.2, 3.6.1.5, 3.6.1.6 | LCJNCHEO_02238 | -
Nucleoside triphosphate pyrophosphorylase (datp) | dATP(4-) + H2O -> 2'-deoxyadenosine 5'-monophosphate(2-) + hydron + diphosphate(3-) | cytosol | 3.6.1.19, 3.6.1.9 | LCJNCHEO_04211 or LCJNCHEO_03112 | -
5'-nucleotidase (dAMP) | 2'-deoxyadenosine 5'-monophosphate(2-) + H2O -> 2'-deoxyadenosine + phosphate | cytosol | 3.1.3.5, 3.1.3.89 | LCJNCHEO_03154 or LCJNCHEO_03605 | -
Nucleoside triphosphate pyrophosphorylase (dgtp) | dGTP(4-) + H2O -> 2'-deoxyguanosine 5'-monophosphate(2-) + hydron + diphosphate(3-) | cytosol | 3.6.1.-, 3.6.1.19, 3.6.1.9 | LCJNCHEO_01276 or LCJNCHEO_03112 | -
5'-nucleotidase (dGMP) | 2'-deoxyguanosine 5'-monophosphate(2-) + H2O -> 2'-deoxyguanosine + phosphate | cytosol | 3.1.3.5, 3.1.3.89 | LCJNCHEO_03154 or LCJNCHEO_03605 or LCJNCHEO_02495 | -
Nucleoside triphosphate tripolyhydrolase | dGTP(4-) + H2O -> 2'-deoxyguanosine + triphosphate(4-) | cytosol | 3.1.5.1 | LCJNCHEO_01217 | -
Nucleoside triphosphate pyrophosphorylase (atp) | ATP(4-) + H2O -> adenosine 5'-monophosphate(2-) + hydron + diphosphate(3-) | cytosol | 3.6.1.8, 3.6.1.9 | LCJNCHEO_03112 or LCJNCHEO_00377 | -
adenylate cyclase | ATP(4-) -> 3',5'-cyclic AMP(1-) + diphosphate(3-) | cytosol | 4.6.1.1 | LCJNCHEO_01986 | -
3',5'-cyclic-nucleotide phosphodiesterase | 3',5'-cyclic AMP(1-) + H2O -> adenosine 5'-monophosphate(2-) + hydron | cytosol | 3.1.4.17, 3.1.4.53 | LCJNCHEO_04672 or LCJNCHEO_02834 | -
Gp4G hydrolase | P(1),P(4)-bis(5'-guanosyl) tetraphosphate(4-) + H2O -> 2 GDP(3-) + 2 hydron | cytosol | - | LCJNCHEO_01324 | -
nucleoside-triphosphatase (GTP) (periplasm) | GTP(4-) + H2O -> GDP(3-) + hydron + phosphate | periplasm | 3.6.1.15, 3.6.1.5, 3.6.5.1 | LCJNCHEO_05701 | -
5'-nucleotidase (dGMP) | 2'-deoxyguanosine 5'-monophosphate(2-) + H2O -> 2'-deoxyguanosine + phosphate | periplasm | 3.1.3.5, 3.1.3.89 | LCJNCHEO_01715 or LCJNCHEO_00845 | -
2',3'-cyclic-nucleotide phosphodiesterase (UMP) (periplasm) | 2',3'-cyclic UMP(1-) + H2O -> 3'-UMP(2-) + hydron | periplasm | 3.1.4.16 | LCJNCHEO_01549 | -
3'-nucleotidase (UMP) (periplasm) | 3'-UMP(2-) + H2O -> phosphate + uridine | periplasm | 3.1.3.6 | LCJNCHEO_01549 or LCJNCHEO_00946 | -
2',3'-cyclic-nucleotide phosphodiesterase (CMP) (periplasm) | 2',3'-cyclic CMP(1-) + H2O -> 3'-CMP(2-) + hydron | periplasm | 3.1.4.16 | LCJNCHEO_01549 | -
3'-nucleotidase (CMP) (periplasm) | 3'-CMP(2-) + H2O -> cytidine + phosphate | periplasm | 3.1.3.6 | LCJNCHEO_01549 or LCJNCHEO_00946 or LCJNCHEO_00946 | -
2',3'-cyclic-nucleotide phosphodiesterase (GMP) (periplasm) | 2',3'-cyclic GMP(1-) + H2O -> guanosine 3'-monophosphate(2-) + hydron | periplasm | 3.1.4.16 | LCJNCHEO_01549 | -
3'-nucleotidase (GMP) (periplasm) | guanosine 3'-monophosphate(2-) + H2O -> guanosine + phosphate | periplasm | 3.1.3.6 | LCJNCHEO_01549 or LCJNCHEO_00946 | -
5'-nucleotidase (XMP) | H2O + 5'-xanthylate(2-) -> phosphate + xanthosine | periplasm | 3.1.3.5 | LCJNCHEO_01715 or LCJNCHEO_00845 | -
5'-nucleotidase (dUMP) | dUMP(2-) + H2O -> 2'-deoxyuridine + phosphate | periplasm | 3.1.3.5, 3.1.3.89 | LCJNCHEO_00845 or LCJNCHEO_01715 | -
5'-nucleotidase (UMP) | H2O + uridine 5'-monophosphate(2-) -> phosphate + uridine | periplasm | 3.1.3.5 | LCJNCHEO_01715 or LCJNCHEO_00845 or LCJNCHEO_00946 | -
5'-nucleotidase (dCMP) | 2'-deoxycytosine 5'-monophosphate(2-) + H2O -> 2'-deoxycytidine + phosphate | periplasm | 3.1.3.5, 3.1.3.89 | LCJNCHEO_00845 or LCJNCHEO_01715 | -
5'-nucleotidase (CMP) | cytidine 5'-monophosphate(2-) + H2O -> cytidine + phosphate | periplasm | 3.1.3.5, 3.1.3.91 | LCJNCHEO_00845 or LCJNCHEO_01715 or LCJNCHEO_00946 | -
5'-nucleotidase (dTMP) | dTMP(2-) + H2O -> phosphate + thymidine | periplasm | 3.1.3.35, 3.1.3.5, 3.1.3.89 | LCJNCHEO_01715 or LCJNCHEO_00845 | -
5'-nucleotidase (dAMP) | 2'-deoxyadenosine 5'-monophosphate(2-) + H2O -> 2'-deoxyadenosine + phosphate | periplasm | 3.1.3.5, 3.1.3.89 | LCJNCHEO_00845 or LCJNCHEO_01715 | -
5'-nucleotidase (AMP) | adenosine 5'-monophosphate(2-) + H2O -> adenosine + phosphate | periplasm | 3.1.3.5 | LCJNCHEO_00845 or LCJNCHEO_01715 or LCJNCHEO_00946 | -
5'-nucleotidase (GMP) | guanosine 5'-monophosphate(2-) + H2O -> guanosine + phosphate | periplasm | 3.1.3.5 | LCJNCHEO_00845 or LCJNCHEO_01715 or LCJNCHEO_00946 | -
5'-nucleotidase (dIMP) (periplasm) | 2'-deoxyinosine 5'-phosphate(2-) + H2O -> 2'-deoxyinosine + phosphate | periplasm | - | LCJNCHEO_00845 or LCJNCHEO_01715 | -
2',3'-cyclic-nucleotide phosphodiesterase (AMP) (periplasm) | 2',3'-cyclic AMP(1-) + H2O -> 3'-AMP(2-) + hydron | periplasm | 3.1.4.16 | LCJNCHEO_01549 | -
3'-nucleotidase (AMP) (periplasm) | 3'-AMP(2-) + H2O -> adenosine + phosphate | periplasm | 3.1.3.6 | LCJNCHEO_01549 or LCJNCHEO_00946 | -
5'-nucleotidase (IMP) | H2O + IMP(2-) -> inosine + phosphate | periplasm | 3.1.3.5, 3.1.3.99 | LCJNCHEO_00845 or LCJNCHEO_01715 | -
3',5'-cyclic-nucleotide phosphodiesterase | 3',5'-cyclic GMP(1-) + H2O -> guanosine 5'-monophosphate(2-) + hydron | cytosol | 3.1.4.17, 3.1.4.35 | LCJNCHEO_04672 | -
linear diguanylate phosphodiesterase | pGpG(3-) + H2O -> 2 guanosine 5'-monophosphate(2-) + hydron | cytosol | - | LCJNCHEO_04943 | -

Genes: LCJNCHEO_01110, LCJNCHEO_01252, LCJNCHEO_00852, LCJNCHEO_03386, LCJNCHEO_01960, LCJNCHEO_05251, LCJNCHEO_02238, LCJNCHEO_01395, LCJNCHEO_01276, LCJNCHEO_03112, LCJNCHEO_03918, LCJNCHEO_01217, LCJNCHEO_01393, LCJNCHEO_03065, LCJNCHEO_05117, LCJNCHEO_00849, LCJNCHEO_03154, LCJNCHEO_01405, LCJNCHEO_00666, LCJNCHEO_03605, LCJNCHEO_00372, LCJNCHEO_01207, LCJNCHEO_03407, LCJNCHEO_02495, LCJNCHEO_00857, LCJNCHEO_04463, LCJNCHEO_02132, LCJNCHEO_02207, LCJNCHEO_05374, LCJNCHEO_04009, LCJNCHEO_03642, LCJNCHEO_04324, LCJNCHEO_00377, LCJNCHEO_02627, LCJNCHEO_03753, LCJNCHEO_03919, LCJNCHEO_00991, LCJNCHEO_00699, LCJNCHEO_01324, LCJNCHEO_01986, LCJNCHEO_01605, LCJNCHEO_01428, LCJNCHEO_03170, LCJNCHEO_02956, LCJNCHEO_03722, LCJNCHEO_02263, LCJNCHEO_01592, LCJNCHEO_05701, LCJNCHEO_01715, LCJNCHEO_00845, LCJNCHEO_01549, LCJNCHEO_00946, LCJNCHEO_02916, LCJNCHEO_01346, LCJNCHEO_04211, LCJNCHEO_03005, LCJNCHEO_03004, LCJNCHEO_03003, LCJNCHEO_02215, LCJNCHEO_04672, LCJNCHEO_02834, LCJNCHEO_01383, LCJNCHEO_03749, LCJNCHEO_03750, LCJNCHEO_04877, LCJNCHEO_04286, LCJNCHEO_04724, LCJNCHEO_05565, LCJNCHEO_04673, LCJNCHEO_05583, LCJNCHEO_04943, LCJNCHEO_05584, LCJNCHEO_04729, LCJNCHEO_04222, LCJNCHEO_05581, LCJNCHEO_01637, LCJNCHEO_05582, LCJNCHEO_05585, LCJNCHEO_05580, GAP